AGORA2 Helicobacter pylori Hp P 8: NAD metabolism
Organism: Helicobacter pylori Hp P 8
15 reactions and 13 genes.
Reactions are grouped by the subsystem they have in other AGORA2 strains.

1. L-aspartate oxidase, EC 1.4.3.16
   L-aspartate + Fumarate => proton + Iminoaspartate + Succinate  (cytoplasm)

2. quinolinate synthase, EC 4.1.99.-
   Dihydroxyacetone phosphate + Iminoaspartate => 2 Water + hydrogenphosphate + quinolinate(2-)  (cytoplasm)
   Genes: 992077.3.1446.peg

3. Nicotinate-Nucleotide Diphosphorylase (Carboxylating), EC 2.4.2.19
   2 proton + 5-Phospho-alpha-D-ribose 1-diphosphate + quinolinate(2-) => Carbon dioxide + Nicotinate D-ribonucleotide + Diphosphate  (cytoplasm)
   Genes: 992077.3.1445.peg

4. Nicotinate-Nucleotide Adenylyltransferase, EC 2.7.7.1, 2.7.7.18
   ATP + proton + Nicotinate D-ribonucleotide => Deamino-NAD+ + Diphosphate  (cytoplasm)
   Genes: 992077.3.1425.peg

5. NAD synthase (nh3), EC 6.3.1.5, 6.3.5.1
   ATP + Deamino-NAD+ + Ammonium => AMP + proton + Nicotinamide adenine dinucleotide + Diphosphate  (cytoplasm)
   Genes: 992077.3.424.peg

6. Deamino-NAD+ Nucleotidohydrolase, EC 3.6.1.9
   Deamino-NAD+ + Water <=> AMP + 2 proton + Nicotinate D-ribonucleotide  (cytoplasm)
   Genes: WP_000708876.1

7. Nicotinate-nucleotide dimethylbenzimidazole phosphoribosyltransferase, EC 2.4.2.21
   5,6-Dimethylbenzimidazole + Nicotinate D-ribonucleotide => N1-(5-Phospho-alpha-D-ribosyl)-5,6-dimethylbenzimidazole + proton + Nicotinate  (cytoplasm)

8. NAPRTase, EC 2.4.2.11
   proton + Nicotinate + 5-Phospho-alpha-D-ribose 1-diphosphate => Nicotinate D-ribonucleotide + Diphosphate  (cytoplasm)
   Genes: WP_000559413.1

9. nucleotide phosphatase, EC 2.4.2.1
   proton + Nicotinate + alpha-D-Ribose 1-phosphate <=> Nicotinate D-ribonucleoside + hydrogenphosphate  (cytoplasm)
   Genes: AYS68_RS06015 or WP_000187726.1 or WP_000725431.1 or WP_000922970.1

10. NAD diphosphatase, EC 3.6.1.22, 3.6.1.9
   Water + Nicotinamide adenine dinucleotide => AMP + 2 proton + NMN  (cytoplasm)
   Genes: WP_000708876.1

11. nicotinamide-nucleotide adenylyltransferase, EC 2.7.7.1, 2.7.7.18
   ATP + proton + NMN => Nicotinamide adenine dinucleotide + Diphosphate  (cytoplasm)
   Genes: AYS68_RS06825

12. NMN phosphatase, EC 3.1.3.2
   ADP + proton + NMN => ATP + N-Ribosylnicotinamide  (cytoplasm)
   Genes: AYS68_RS02155

13. Purine-Nucleoside Phosphorylase, EC 2.4.2.-, 2.4.2.1
   hydrogenphosphate + N-Ribosylnicotinamide <=> proton + Nicotinamide + alpha-D-Ribose 1-phosphate  (cytoplasm)
   Genes: AYS68_RS06015 or WP_000922970.1 or WP_000725431.1 or WP_000187726.1

14. NAD Kinase, EC 2.7.1.23
   ATP + Nicotinamide adenine dinucleotide => ADP + proton + Nicotinamide adenine dinucleotide phosphate  (cytoplasm)
   Genes: AYS68_RS07020

15. NAD kinase (dTTP), EC 2.7.1.23
   dTTP + Nicotinamide adenine dinucleotide => dTDP + proton + Nicotinamide adenine dinucleotide phosphate  (cytoplasm)
   Genes: AYS68_RS07020